One subsystem of Path2Models BMID000000140459, a genome-scale metabolic model of Bifidobacterium longum (strain NCC 2705): 21 reactions and 28 genes.
The model assigns no subsystems; reactions are grouped by the KEGG pathway of their KEGG reaction, so a group may be only a fragment of its pathway. Arrows are two-way because the pipeline did not curate directions.

1. D-fructose-1,6-bisphosphate D-glyceraldehyde-3-phosphate-lyase (glycerone-phosphate-forming), EC 4.1.2.13
   D-fructofuranose 1,6-bisphosphate(4-) <-> D-glyceraldehyde 3-phosphate + glycerone phosphate  (intracellular)
   Genes: BL0550 or MetaCyc_GI1E_1221_MONOMER

2. 3-Phosphoserine:2-oxoglutarate aminotransferase, EC 2.6.1.52
   2-oxoglutarate + O-phospho-L-serine <-> 3-phospho-hydroxypyruvate + L-glutamate  (intracellular)
   Genes: BL1660 or MetaCyc_GI1E_1642_MONOMER

3. 3-Phospho-D-glycerate:NAD+ 2-oxidoreductase, EC 1.1.1.95
   H(+) + NADH(2-) + 3-phospho-hydroxypyruvate <-> 3-phospho-D-glycerate + NAD(+)  (intracellular)
   Genes: BL1313 or MetaCyc_GI1E_153_MONOMER

4. 2-Phospho-D-glycerate 2,3-phosphomutase, EC 5.4.2.1, 5.4.2.4
   3-phospho-D-glycerate <-> 2-phospho-D-glycerate  (intracellular)
   Genes: BL0140 or BL0884 or BL0966 or BL1447 or BL1656 or MetaCyc_GI1E_284_MONOMER or MetaCyc_GI1E_1638_MONOMER

5. 2-phospho-D-glycerate hydro-lyase (phosphoenolpyruvate-forming), EC 4.2.1.11
   H2O + phosphoenolpyruvate <-> 2-phospho-D-glycerate  (intracellular)
   Genes: BL1022 or MetaCyc_GI1E_689_MONOMER

6. ATP:(R)-glycerate 2-phosphotransferase, EC 2.7.1.165, 2.7.1.31
   H(+) + 2-phospho-D-glycerate + ADP <-> D-glycerate + ATP  (intracellular)
   Genes: MetaCyc_GI1E_509_MONOMER

7. (S)-malate:NAD+ oxidoreductase, EC 1.1.1.299, 1.1.1.37, 1.1.1.38
   H(+) + NADH(2-) + oxaloacetate <-> NAD(+) + (S)-malate  (intracellular)

8. (S)-Malate:CoA ligase (ADP-forming), EC 6.2.1.9
   CoA + ATP + (S)-malate <-> (S)-malyl-CoA + ADP + phosphate  (intracellular)

9. (3S)-3-carboxy-3-hydroxypropanoyl-CoA glyoxylate-lyase (acetyl-CoA-forming), EC 4.1.3.24
   acetyl-CoA(4-) + glyoxylate <-> (S)-malyl-CoA  (intracellular)

10. O-phospho-L-serine phosphohydrolase, EC 3.1.3.2, 3.1.3.26, 3.1.3.3, 3.1.3.8
   H2O + O-phospho-L-serine <-> L-serine + phosphate  (intracellular)
   Genes: BL1792 or MetaCyc_GI1E_1777_MONOMER

11. 5,10-Methylenetetrahydrofolate:glycine hydroxymethyltransferase, EC 2.1.2.1
   (6R)-5,10-methylenetetrahydrofolate + H2O + glycine <-> L-serine + (6S)-5,6,7,8-tetrahydrofolate  (intracellular)
   Genes: BL1035 or MetaCyc_GI1E_700_MONOMER

12. 5,10-methylenetetrahydromethanopterin:glycine hydroxymethyltransferase, EC 2.1.2.-, 2.1.2.1
   H2O + glycine + 5,10-methylenetetrahydromethanopterin(3-) <-> L-serine + 5,6,7,8-tetrahydromethanopterin(3-)  (intracellular)
   Genes: BL1035

13. L-Serine:glyoxylate aminotransferase, EC 2.6.1.45
   L-serine + glyoxylate <-> glycine + 3-hydroxypyruvate  (intracellular)
   Genes: BL1035

14. acetyl-CoA:phosphate acetyltransferase, EC 2.3.1.8
   CoA + acetyl phosphate(2-) <-> acetyl-CoA(4-) + phosphate  (intracellular)
   Genes: BL0968 or MetaCyc_GI1E_635_MONOMER

15. pyruvate:ferredoxin 2-oxidoreductase (CoA-acetylating), EC 1.2.7.-, 1.2.7.1
   H(+) + CO(2) + reduced ferredoxin + acetyl-CoA(4-) <-> CoA + oxidized ferredoxin + pyruvate  (intracellular)
   Genes: BL0951 or BL1074

16. ATP:pyruvate,water phosphotransferase, EC 2.7.9.2
   H2O + pyruvate + ATP <-> 2 H(+) + AMP + phosphoenolpyruvate + phosphate  (intracellular)
   Genes: BL0988

17. phosphate:oxaloacetate carboxy-lyase (adding phosphate;phosphoenolpyruvate-forming), EC 4.1.1.31
   H(+) + oxaloacetate + phosphate <-> CO(2) + H2O + phosphoenolpyruvate  (intracellular)
   Genes: BL0604

18. ATP:acetate phosphotransferase, EC 2.7.2.1, 2.7.2.15
   acetyl phosphate(2-) + ADP <-> acetate + ATP  (intracellular)
   Genes: BL0969 or MetaCyc_GI1E_636_MONOMER

19. S-(hydroxymethyl)glutathione synthase, EC 4.4.1.22
   formaldehyde + glutathione <-> S-(hydroxymethyl)glutathione(1-)  (intracellular)

20. D-Fructose-1,6-bisphosphate 1-phosphohydrolase, EC 3.1.3.11
   H2O + D-fructofuranose 1,6-bisphosphate(4-) <-> beta-D-fructofuranose 6-phosphate(2-) + phosphate  (intracellular)

21. ATP:D-fructose-6-phosphate 1-phosphotransferase, EC 2.7.1.11
   H(+) + D-fructofuranose 1,6-bisphosphate(4-) + ADP <-> ATP + beta-D-fructofuranose 6-phosphate(2-)  (intracellular)

Subsystem: Methane metabolism